One subsystem of Model Exported from COBRA Toolbox (emilpaulitz/PCM), a genome-scale metabolic model of an organism or community that the file does not name: 5926 reactions and 125 genes (part 48 of 225).

1835. photosystem II, EC 1.10.3.9
   2 H2O, water [chloroplast] + 4 H+, proton [chloroplast] + 4 Photon [chloroplast] + 2 Plastoquinone-9 [chloroplast] + 0.00847227 prot_G00024 [chloroplast] + 0.00585607 prot_G00137 [chloroplast] + 0.00852701 prot_G00232 [chloroplast] + 0.0043989 prot_G00284 [chloroplast] + 0.00411388 prot_G00503 [chloroplast] + 0.00354605 prot_G00579 [chloroplast] + 0.00334461 prot_G00816 [chloroplast] + 0.00721216 prot_G01079 [chloroplast] + 0.0106338 prot_G01365 [chloroplast] + 0.0170967 prot_G01601 [chloroplast] + 0.0033811 prot_G01740 [chloroplast] + 0.0118793 prot_G01761 [chloroplast] + 0.014829 prot_G01779 [chloroplast] + 0.0144323 prot_P56761 [chloroplast] + 0.00342562 prot_P56779 [chloroplast] + 0.00150243 prot_P56781 [chloroplast] + 0.0025454 prot_P56782 [chloroplast] + 0.00239724 prot_P56790 [chloroplast] + 0.00163125 prot_P60129 [chloroplast] + 0.00139477 prot_P61839 [chloroplast] + 0.00161446 prot_P62095 [chloroplast] + 0.00152104 prot_P62100 [chloroplast] + 0.00138054 prot_P62109 [chloroplast] + 0.00172321 prot_P62113 [chloroplast] -> O2, oxygen [chloroplast] + 4 H+, proton [thylakoidLumen] + 2 Plastoquinol-9 [chloroplast]
   Genes: ATTanz_1_CG10430 and ATTanz_1_CG11030 and ATTanz_1_CG11160 and ATTanz_1_CG12230 and ATTanz_1_1G15490 and ATTanz_1_1G42390 and ATTanz_1_1G59910 and ATTanz_1_1G70640 and ATTanz_1_2G14190 and ATTanz_1_2G29960 and ATTanz_1_3G30260 and ATTanz_1_4G28350 and ATTanz_1_5G66040 and AtCg00070 and AtCg00080 and AtCg00220 and AtCg00270 and AtCg00300 and AtCg00550 and AtCg00560 and AtCg00570 and AtCg00580 and AtCg00690 and AtCg00700
   KEGG R09503; MetaNetX MNXR112923

1836. photosystem II, EC 1.10.3.9
   2 H2O, water [chloroplast] + 4 H+, proton [chloroplast] + 4 Photon [chloroplast] + 2 Plastoquinone-9 [chloroplast] + 0.00847227 prot_G00024 [chloroplast] + 0.00585607 prot_G00137 [chloroplast] + 0.00852701 prot_G00232 [chloroplast] + 0.0043989 prot_G00284 [chloroplast] + 0.00411388 prot_G00503 [chloroplast] + 0.00354605 prot_G00579 [chloroplast] + 0.00334461 prot_G00816 [chloroplast] + 0.00747528 prot_G01199 [chloroplast] + 0.0106338 prot_G01365 [chloroplast] + 0.0106965 prot_G01588 [chloroplast] + 0.0033811 prot_G01664 [chloroplast] + 0.0170967 prot_G01673 [chloroplast] + 0.0266649 prot_G01698 [chloroplast] + 0.0144323 prot_P56761 [chloroplast] + 0.00342562 prot_P56779 [chloroplast] + 0.00150243 prot_P56781 [chloroplast] + 0.0025454 prot_P56782 [chloroplast] + 0.00239724 prot_P56790 [chloroplast] + 0.00163125 prot_P60129 [chloroplast] + 0.00139477 prot_P61839 [chloroplast] + 0.00161446 prot_P62095 [chloroplast] + 0.00152104 prot_P62100 [chloroplast] + 0.00138054 prot_P62109 [chloroplast] + 0.00172321 prot_P62113 [chloroplast] -> O2, oxygen [chloroplast] + 4 H+, proton [thylakoidLumen] + 2 Plastoquinol-9 [chloroplast]
   Genes: ATTanz_1_CG10360 and ATTanz_1_CG10540 and ATTanz_1_CG11250 and ATTanz_1_CG11260 and ATTanz_1_1G15490 and ATTanz_1_1G42390 and ATTanz_1_1G59910 and ATTanz_1_1G70640 and ATTanz_1_2G14190 and ATTanz_1_2G29960 and ATTanz_1_3G30260 and ATTanz_1_4G14150 and ATTanz_1_5G66040 and AtCg00070 and AtCg00080 and AtCg00220 and AtCg00270 and AtCg00300 and AtCg00550 and AtCg00560 and AtCg00570 and AtCg00580 and AtCg00690 and AtCg00700
   KEGG R09503; MetaNetX MNXR112923

1837. photosystem II, EC 1.10.3.9
   2 H2O, water [chloroplast] + 4 H+, proton [chloroplast] + 4 Photon [chloroplast] + 2 Plastoquinone-9 [chloroplast] + 0.00847227 prot_G00024 [chloroplast] + 0.00585607 prot_G00137 [chloroplast] + 0.00852701 prot_G00232 [chloroplast] + 0.0043989 prot_G00284 [chloroplast] + 0.00411388 prot_G00503 [chloroplast] + 0.00354605 prot_G00579 [chloroplast] + 0.00334461 prot_G00816 [chloroplast] + 0.00747528 prot_G01199 [chloroplast] + 0.0106338 prot_G01365 [chloroplast] + 0.0106965 prot_G01588 [chloroplast] + 0.0266649 prot_G01698 [chloroplast] + 0.0033811 prot_G01740 [chloroplast] + 0.0167511 prot_G01767 [chloroplast] + 0.0144323 prot_P56761 [chloroplast] + 0.00342562 prot_P56779 [chloroplast] + 0.00150243 prot_P56781 [chloroplast] + 0.0025454 prot_P56782 [chloroplast] + 0.00239724 prot_P56790 [chloroplast] + 0.00163125 prot_P60129 [chloroplast] + 0.00139477 prot_P61839 [chloroplast] + 0.00161446 prot_P62095 [chloroplast] + 0.00152104 prot_P62100 [chloroplast] + 0.00138054 prot_P62109 [chloroplast] + 0.00172321 prot_P62113 [chloroplast] -> O2, oxygen [chloroplast] + 4 H+, proton [thylakoidLumen] + 2 Plastoquinol-9 [chloroplast]
   Genes: ATTanz_1_CG10360 and ATTanz_1_CG10540 and ATTanz_1_CG11160 and ATTanz_1_CG11350 and ATTanz_1_1G15490 and ATTanz_1_1G42390 and ATTanz_1_1G59910 and ATTanz_1_1G70640 and ATTanz_1_2G14190 and ATTanz_1_2G29960 and ATTanz_1_3G30260 and ATTanz_1_4G14150 and ATTanz_1_5G66040 and AtCg00070 and AtCg00080 and AtCg00220 and AtCg00270 and AtCg00300 and AtCg00550 and AtCg00560 and AtCg00570 and AtCg00580 and AtCg00690 and AtCg00700
   KEGG R09503; MetaNetX MNXR112923

1838. photosystem II, EC 1.10.3.9
   2 H2O, water [chloroplast] + 4 H+, proton [chloroplast] + 4 Photon [chloroplast] + 2 Plastoquinone-9 [chloroplast] + 0.00847227 prot_G00024 [chloroplast] + 0.00585607 prot_G00137 [chloroplast] + 0.00852701 prot_G00232 [chloroplast] + 0.0043989 prot_G00284 [chloroplast] + 0.00411388 prot_G00503 [chloroplast] + 0.00354605 prot_G00579 [chloroplast] + 0.00334461 prot_G00816 [chloroplast] + 0.00747528 prot_G01199 [chloroplast] + 0.0106338 prot_G01365 [chloroplast] + 0.0106965 prot_G01588 [chloroplast] + 0.0266649 prot_G01698 [chloroplast] + 0.0170967 prot_G01717 [chloroplast] + 0.0033811 prot_G01765 [chloroplast] + 0.0144323 prot_P56761 [chloroplast] + 0.00342562 prot_P56779 [chloroplast] + 0.00150243 prot_P56781 [chloroplast] + 0.0025454 prot_P56782 [chloroplast] + 0.00239724 prot_P56790 [chloroplast] + 0.00163125 prot_P60129 [chloroplast] + 0.00139477 prot_P61839 [chloroplast] + 0.00161446 prot_P62095 [chloroplast] + 0.00152104 prot_P62100 [chloroplast] + 0.00138054 prot_P62109 [chloroplast] + 0.00172321 prot_P62113 [chloroplast] -> O2, oxygen [chloroplast] + 4 H+, proton [thylakoidLumen] + 2 Plastoquinol-9 [chloroplast]
   Genes: ATTanz_1_CG10360 and ATTanz_1_CG10540 and ATTanz_1_CG11150 and ATTanz_1_CG11360 and ATTanz_1_1G15490 and ATTanz_1_1G42390 and ATTanz_1_1G59910 and ATTanz_1_1G70640 and ATTanz_1_2G14190 and ATTanz_1_2G29960 and ATTanz_1_3G30260 and ATTanz_1_4G14150 and ATTanz_1_5G66040 and AtCg00070 and AtCg00080 and AtCg00220 and AtCg00270 and AtCg00300 and AtCg00550 and AtCg00560 and AtCg00570 and AtCg00580 and AtCg00690 and AtCg00700
   KEGG R09503; MetaNetX MNXR112923

1839. photosystem II, EC 1.10.3.9
   2 H2O, water [chloroplast] + 4 H+, proton [chloroplast] + 4 Photon [chloroplast] + 2 Plastoquinone-9 [chloroplast] + 0.00847227 prot_G00024 [chloroplast] + 0.00585607 prot_G00137 [chloroplast] + 0.00852701 prot_G00232 [chloroplast] + 0.0043989 prot_G00284 [chloroplast] + 0.00411388 prot_G00503 [chloroplast] + 0.00354605 prot_G00579 [chloroplast] + 0.00334461 prot_G00816 [chloroplast] + 0.00747528 prot_G01199 [chloroplast] + 0.0106338 prot_G01365 [chloroplast] + 0.0118793 prot_G01589 [chloroplast] + 0.0266649 prot_G01619 [chloroplast] + 0.0033811 prot_G01664 [chloroplast] + 0.0167511 prot_G01767 [chloroplast] + 0.0144323 prot_P56761 [chloroplast] + 0.00342562 prot_P56779 [chloroplast] + 0.00150243 prot_P56781 [chloroplast] + 0.0025454 prot_P56782 [chloroplast] + 0.00239724 prot_P56790 [chloroplast] + 0.00163125 prot_P60129 [chloroplast] + 0.00139477 prot_P61839 [chloroplast] + 0.00161446 prot_P62095 [chloroplast] + 0.00152104 prot_P62100 [chloroplast] + 0.00138054 prot_P62109 [chloroplast] + 0.00172321 prot_P62113 [chloroplast] -> O2, oxygen [chloroplast] + 4 H+, proton [thylakoidLumen] + 2 Plastoquinol-9 [chloroplast]
   Genes: ATTanz_1_CG10300 and ATTanz_1_CG10500 and ATTanz_1_CG11260 and ATTanz_1_CG11350 and ATTanz_1_1G15490 and ATTanz_1_1G42390 and ATTanz_1_1G59910 and ATTanz_1_1G70640 and ATTanz_1_2G14190 and ATTanz_1_2G29960 and ATTanz_1_3G30260 and ATTanz_1_4G14150 and ATTanz_1_5G66040 and AtCg00070 and AtCg00080 and AtCg00220 and AtCg00270 and AtCg00300 and AtCg00550 and AtCg00560 and AtCg00570 and AtCg00580 and AtCg00690 and AtCg00700
   KEGG R09503; MetaNetX MNXR112923

1840. photosystem II, EC 1.10.3.9
   2 H2O, water [chloroplast] + 4 H+, proton [chloroplast] + 4 Photon [chloroplast] + 2 Plastoquinone-9 [chloroplast] + 0.00847227 prot_G00024 [chloroplast] + 0.00585607 prot_G00137 [chloroplast] + 0.00852701 prot_G00232 [chloroplast] + 0.0043989 prot_G00284 [chloroplast] + 0.00411388 prot_G00503 [chloroplast] + 0.00354605 prot_G00579 [chloroplast] + 0.00334461 prot_G00816 [chloroplast] + 0.00747528 prot_G01199 [chloroplast] + 0.0106338 prot_G01365 [chloroplast] + 0.0118793 prot_G01589 [chloroplast] + 0.0266649 prot_G01619 [chloroplast] + 0.0170967 prot_G01673 [chloroplast] + 0.0033811 prot_G01765 [chloroplast] + 0.0144323 prot_P56761 [chloroplast] + 0.00342562 prot_P56779 [chloroplast] + 0.00150243 prot_P56781 [chloroplast] + 0.0025454 prot_P56782 [chloroplast] + 0.00239724 prot_P56790 [chloroplast] + 0.00163125 prot_P60129 [chloroplast] + 0.00139477 prot_P61839 [chloroplast] + 0.00161446 prot_P62095 [chloroplast] + 0.00152104 prot_P62100 [chloroplast] + 0.00138054 prot_P62109 [chloroplast] + 0.00172321 prot_P62113 [chloroplast] -> O2, oxygen [chloroplast] + 4 H+, proton [thylakoidLumen] + 2 Plastoquinol-9 [chloroplast]
   Genes: ATTanz_1_CG10300 and ATTanz_1_CG10500 and ATTanz_1_CG11250 and ATTanz_1_CG11360 and ATTanz_1_1G15490 and ATTanz_1_1G42390 and ATTanz_1_1G59910 and ATTanz_1_1G70640 and ATTanz_1_2G14190 and ATTanz_1_2G29960 and ATTanz_1_3G30260 and ATTanz_1_4G14150 and ATTanz_1_5G66040 and AtCg00070 and AtCg00080 and AtCg00220 and AtCg00270 and AtCg00300 and AtCg00550 and AtCg00560 and AtCg00570 and AtCg00580 and AtCg00690 and AtCg00700
   KEGG R09503; MetaNetX MNXR112923

1841. photosystem II, EC 1.10.3.9
   2 H2O, water [chloroplast] + 4 H+, proton [chloroplast] + 4 Photon [chloroplast] + 2 Plastoquinone-9 [chloroplast] + 0.00847227 prot_G00024 [chloroplast] + 0.00585607 prot_G00137 [chloroplast] + 0.00852701 prot_G00232 [chloroplast] + 0.0043989 prot_G00284 [chloroplast] + 0.00411388 prot_G00503 [chloroplast] + 0.00354605 prot_G00579 [chloroplast] + 0.00334461 prot_G00816 [chloroplast] + 0.00747528 prot_G01199 [chloroplast] + 0.0106338 prot_G01365 [chloroplast] + 0.0118793 prot_G01589 [chloroplast] + 0.0266649 prot_G01619 [chloroplast] + 0.0170967 prot_G01731 [chloroplast] + 0.0033811 prot_G01740 [chloroplast] + 0.0144323 prot_P56761 [chloroplast] + 0.00342562 prot_P56779 [chloroplast] + 0.00150243 prot_P56781 [chloroplast] + 0.0025454 prot_P56782 [chloroplast] + 0.00239724 prot_P56790 [chloroplast] + 0.00163125 prot_P60129 [chloroplast] + 0.00139477 prot_P61839 [chloroplast] + 0.00161446 prot_P62095 [chloroplast] + 0.00152104 prot_P62100 [chloroplast] + 0.00138054 prot_P62109 [chloroplast] + 0.00172321 prot_P62113 [chloroplast] -> O2, oxygen [chloroplast] + 4 H+, proton [thylakoidLumen] + 2 Plastoquinol-9 [chloroplast]
   Genes: ATTanz_1_CG10300 and ATTanz_1_CG10500 and ATTanz_1_CG11160 and ATTanz_1_CG11450 and ATTanz_1_1G15490 and ATTanz_1_1G42390 and ATTanz_1_1G59910 and ATTanz_1_1G70640 and ATTanz_1_2G14190 and ATTanz_1_2G29960 and ATTanz_1_3G30260 and ATTanz_1_4G14150 and ATTanz_1_5G66040 and AtCg00070 and AtCg00080 and AtCg00220 and AtCg00270 and AtCg00300 and AtCg00550 and AtCg00560 and AtCg00570 and AtCg00580 and AtCg00690 and AtCg00700
   KEGG R09503; MetaNetX MNXR112923

1842. photosystem II, EC 1.10.3.9
   2 H2O, water [chloroplast] + 4 H+, proton [chloroplast] + 4 Photon [chloroplast] + 2 Plastoquinone-9 [chloroplast] + 0.00847227 prot_G00024 [chloroplast] + 0.00585607 prot_G00137 [chloroplast] + 0.00852701 prot_G00232 [chloroplast] + 0.0043989 prot_G00284 [chloroplast] + 0.00411388 prot_G00503 [chloroplast] + 0.00354605 prot_G00579 [chloroplast] + 0.00334461 prot_G00816 [chloroplast] + 0.00747528 prot_G01199 [chloroplast] + 0.0106338 prot_G01365 [chloroplast] + 0.0118793 prot_G01589 [chloroplast] + 0.0266649 prot_G01619 [chloroplast] + 0.0170967 prot_G01717 [chloroplast] + 0.0033811 prot_G01722 [chloroplast] + 0.0144323 prot_P56761 [chloroplast] + 0.00342562 prot_P56779 [chloroplast] + 0.00150243 prot_P56781 [chloroplast] + 0.0025454 prot_P56782 [chloroplast] + 0.00239724 prot_P56790 [chloroplast] + 0.00163125 prot_P60129 [chloroplast] + 0.00139477 prot_P61839 [chloroplast] + 0.00161446 prot_P62095 [chloroplast] + 0.00152104 prot_P62100 [chloroplast] + 0.00138054 prot_P62109 [chloroplast] + 0.00172321 prot_P62113 [chloroplast] -> O2, oxygen [chloroplast] + 4 H+, proton [thylakoidLumen] + 2 Plastoquinol-9 [chloroplast]
   Genes: ATTanz_1_CG10300 and ATTanz_1_CG10500 and ATTanz_1_CG11150 and ATTanz_1_CG11460 and ATTanz_1_1G15490 and ATTanz_1_1G42390 and ATTanz_1_1G59910 and ATTanz_1_1G70640 and ATTanz_1_2G14190 and ATTanz_1_2G29960 and ATTanz_1_3G30260 and ATTanz_1_4G14150 and ATTanz_1_5G66040 and AtCg00070 and AtCg00080 and AtCg00220 and AtCg00270 and AtCg00300 and AtCg00550 and AtCg00560 and AtCg00570 and AtCg00580 and AtCg00690 and AtCg00700
   KEGG R09503; MetaNetX MNXR112923

1843. photosystem II, EC 1.10.3.9
   2 H2O, water [chloroplast] + 4 H+, proton [chloroplast] + 4 Photon [chloroplast] + 2 Plastoquinone-9 [chloroplast] + 0.00847227 prot_G00024 [chloroplast] + 0.00585607 prot_G00137 [chloroplast] + 0.00852701 prot_G00232 [chloroplast] + 0.0043989 prot_G00284 [chloroplast] + 0.00411388 prot_G00503 [chloroplast] + 0.00354605 prot_G00579 [chloroplast] + 0.00334461 prot_G00816 [chloroplast] + 0.00747528 prot_G01199 [chloroplast] + 0.0106338 prot_G01365 [chloroplast] + 0.0266649 prot_G01619 [chloroplast] + 0.0033811 prot_G01684 [chloroplast] + 0.0118793 prot_G01706 [chloroplast] + 0.0170967 prot_G01717 [chloroplast] + 0.0144323 prot_P56761 [chloroplast] + 0.00342562 prot_P56779 [chloroplast] + 0.00150243 prot_P56781 [chloroplast] + 0.0025454 prot_P56782 [chloroplast] + 0.00239724 prot_P56790 [chloroplast] + 0.00163125 prot_P60129 [chloroplast] + 0.00139477 prot_P61839 [chloroplast] + 0.00161446 prot_P62095 [chloroplast] + 0.00152104 prot_P62100 [chloroplast] + 0.00138054 prot_P62109 [chloroplast] + 0.00172321 prot_P62113 [chloroplast] -> O2, oxygen [chloroplast] + 4 H+, proton [thylakoidLumen] + 2 Plastoquinol-9 [chloroplast]
   Genes: ATTanz_1_CG10190 and ATTanz_1_CG10500 and ATTanz_1_CG11150 and ATTanz_1_CG11570 and ATTanz_1_1G15490 and ATTanz_1_1G42390 and ATTanz_1_1G59910 and ATTanz_1_1G70640 and ATTanz_1_2G14190 and ATTanz_1_2G29960 and ATTanz_1_3G30260 and ATTanz_1_4G14150 and ATTanz_1_5G66040 and AtCg00070 and AtCg00080 and AtCg00220 and AtCg00270 and AtCg00300 and AtCg00550 and AtCg00560 and AtCg00570 and AtCg00580 and AtCg00690 and AtCg00700
   KEGG R09503; MetaNetX MNXR112923

1844. photosystem II, EC 1.10.3.9
   2 H2O, water [chloroplast] + 4 H+, proton [chloroplast] + 4 Photon [chloroplast] + 2 Plastoquinone-9 [chloroplast] + 0.00847227 prot_G00024 [chloroplast] + 0.00585607 prot_G00137 [chloroplast] + 0.00852701 prot_G00232 [chloroplast] + 0.0043989 prot_G00284 [chloroplast] + 0.00411388 prot_G00503 [chloroplast] + 0.00354605 prot_G00579 [chloroplast] + 0.00334461 prot_G00816 [chloroplast] + 0.00747528 prot_G01199 [chloroplast] + 0.0106338 prot_G01365 [chloroplast] + 0.0118793 prot_G01575 [chloroplast] + 0.0266649 prot_G01696 [chloroplast] + 0.0033811 prot_G01765 [chloroplast] + 0.0167511 prot_G01767 [chloroplast] + 0.0144323 prot_P56761 [chloroplast] + 0.00342562 prot_P56779 [chloroplast] + 0.00150243 prot_P56781 [chloroplast] + 0.0025454 prot_P56782 [chloroplast] + 0.00239724 prot_P56790 [chloroplast] + 0.00163125 prot_P60129 [chloroplast] + 0.00139477 prot_P61839 [chloroplast] + 0.00161446 prot_P62095 [chloroplast] + 0.00152104 prot_P62100 [chloroplast] + 0.00138054 prot_P62109 [chloroplast] + 0.00172321 prot_P62113 [chloroplast] -> O2, oxygen [chloroplast] + 4 H+, proton [thylakoidLumen] + 2 Plastoquinol-9 [chloroplast]
   Genes: ATTanz_1_CG10110 and ATTanz_1_CG10590 and ATTanz_1_CG11350 and ATTanz_1_CG11360 and ATTanz_1_1G15490 and ATTanz_1_1G42390 and ATTanz_1_1G59910 and ATTanz_1_1G70640 and ATTanz_1_2G14190 and ATTanz_1_2G29960 and ATTanz_1_3G30260 and ATTanz_1_4G14150 and ATTanz_1_5G66040 and AtCg00070 and AtCg00080 and AtCg00220 and AtCg00270 and AtCg00300 and AtCg00550 and AtCg00560 and AtCg00570 and AtCg00580 and AtCg00690 and AtCg00700
   KEGG R09503; MetaNetX MNXR112923

1845. photosystem II, EC 1.10.3.9
   2 H2O, water [chloroplast] + 4 H+, proton [chloroplast] + 4 Photon [chloroplast] + 2 Plastoquinone-9 [chloroplast] + 0.00847227 prot_G00024 [chloroplast] + 0.00585607 prot_G00137 [chloroplast] + 0.00852701 prot_G00232 [chloroplast] + 0.0043989 prot_G00284 [chloroplast] + 0.00411388 prot_G00503 [chloroplast] + 0.00354605 prot_G00579 [chloroplast] + 0.00334461 prot_G00816 [chloroplast] + 0.00747528 prot_G01199 [chloroplast] + 0.0106338 prot_G01365 [chloroplast] + 0.0118793 prot_G01575 [chloroplast] + 0.0033811 prot_G01664 [chloroplast] + 0.0266649 prot_G01696 [chloroplast] + 0.0170967 prot_G01731 [chloroplast] + 0.0144323 prot_P56761 [chloroplast] + 0.00342562 prot_P56779 [chloroplast] + 0.00150243 prot_P56781 [chloroplast] + 0.0025454 prot_P56782 [chloroplast] + 0.00239724 prot_P56790 [chloroplast] + 0.00163125 prot_P60129 [chloroplast] + 0.00139477 prot_P61839 [chloroplast] + 0.00161446 prot_P62095 [chloroplast] + 0.00152104 prot_P62100 [chloroplast] + 0.00138054 prot_P62109 [chloroplast] + 0.00172321 prot_P62113 [chloroplast] -> O2, oxygen [chloroplast] + 4 H+, proton [thylakoidLumen] + 2 Plastoquinol-9 [chloroplast]
   Genes: ATTanz_1_CG10110 and ATTanz_1_CG10590 and ATTanz_1_CG11260 and ATTanz_1_CG11450 and ATTanz_1_1G15490 and ATTanz_1_1G42390 and ATTanz_1_1G59910 and ATTanz_1_1G70640 and ATTanz_1_2G14190 and ATTanz_1_2G29960 and ATTanz_1_3G30260 and ATTanz_1_4G14150 and ATTanz_1_5G66040 and AtCg00070 and AtCg00080 and AtCg00220 and AtCg00270 and AtCg00300 and AtCg00550 and AtCg00560 and AtCg00570 and AtCg00580 and AtCg00690 and AtCg00700
   KEGG R09503; MetaNetX MNXR112923

1846. photosystem II, EC 1.10.3.9
   2 H2O, water [chloroplast] + 4 H+, proton [chloroplast] + 4 Photon [chloroplast] + 2 Plastoquinone-9 [chloroplast] + 0.00847227 prot_G00024 [chloroplast] + 0.00585607 prot_G00137 [chloroplast] + 0.00852701 prot_G00232 [chloroplast] + 0.0043989 prot_G00284 [chloroplast] + 0.00411388 prot_G00503 [chloroplast] + 0.00354605 prot_G00579 [chloroplast] + 0.00334461 prot_G00816 [chloroplast] + 0.00721216 prot_G01079 [chloroplast] + 0.0106338 prot_G01365 [chloroplast] + 0.0033811 prot_G01568 [chloroplast] + 0.0170967 prot_G01673 [chloroplast] + 0.0118793 prot_G01761 [chloroplast] + 0.014829 prot_G01779 [chloroplast] + 0.0144323 prot_P56761 [chloroplast] + 0.00342562 prot_P56779 [chloroplast] + 0.00150243 prot_P56781 [chloroplast] + 0.0025454 prot_P56782 [chloroplast] + 0.00239724 prot_P56790 [chloroplast] + 0.00163125 prot_P60129 [chloroplast] + 0.00139477 prot_P61839 [chloroplast] + 0.00161446 prot_P62095 [chloroplast] + 0.00152104 prot_P62100 [chloroplast] + 0.00138054 prot_P62109 [chloroplast] + 0.00172321 prot_P62113 [chloroplast] -> O2, oxygen [chloroplast] + 4 H+, proton [thylakoidLumen] + 2 Plastoquinol-9 [chloroplast]
   Genes: ATTanz_1_CG10430 and ATTanz_1_CG10940 and ATTanz_1_CG11250 and ATTanz_1_CG12230 and ATTanz_1_1G15490 and ATTanz_1_1G42390 and ATTanz_1_1G59910 and ATTanz_1_1G70640 and ATTanz_1_2G14190 and ATTanz_1_2G29960 and ATTanz_1_3G30260 and ATTanz_1_4G28350 and ATTanz_1_5G66040 and AtCg00070 and AtCg00080 and AtCg00220 and AtCg00270 and AtCg00300 and AtCg00550 and AtCg00560 and AtCg00570 and AtCg00580 and AtCg00690 and AtCg00700
   KEGG R09503; MetaNetX MNXR112923

1847. photosystem II, EC 1.10.3.9
   2 H2O, water [chloroplast] + 4 H+, proton [chloroplast] + 4 Photon [chloroplast] + 2 Plastoquinone-9 [chloroplast] + 0.00847227 prot_G00024 [chloroplast] + 0.00585607 prot_G00137 [chloroplast] + 0.00852701 prot_G00232 [chloroplast] + 0.0043989 prot_G00284 [chloroplast] + 0.00411388 prot_G00503 [chloroplast] + 0.00354605 prot_G00579 [chloroplast] + 0.00334461 prot_G00816 [chloroplast] + 0.00747528 prot_G01199 [chloroplast] + 0.0106338 prot_G01365 [chloroplast] + 0.0118793 prot_G01575 [chloroplast] + 0.0170967 prot_G01673 [chloroplast] + 0.0266649 prot_G01696 [chloroplast] + 0.0033811 prot_G01722 [chloroplast] + 0.0144323 prot_P56761 [chloroplast] + 0.00342562 prot_P56779 [chloroplast] + 0.00150243 prot_P56781 [chloroplast] + 0.0025454 prot_P56782 [chloroplast] + 0.00239724 prot_P56790 [chloroplast] + 0.00163125 prot_P60129 [chloroplast] + 0.00139477 prot_P61839 [chloroplast] + 0.00161446 prot_P62095 [chloroplast] + 0.00152104 prot_P62100 [chloroplast] + 0.00138054 prot_P62109 [chloroplast] + 0.00172321 prot_P62113 [chloroplast] -> O2, oxygen [chloroplast] + 4 H+, proton [thylakoidLumen] + 2 Plastoquinol-9 [chloroplast]
   Genes: ATTanz_1_CG10110 and ATTanz_1_CG10590 and ATTanz_1_CG11250 and ATTanz_1_CG11460 and ATTanz_1_1G15490 and ATTanz_1_1G42390 and ATTanz_1_1G59910 and ATTanz_1_1G70640 and ATTanz_1_2G14190 and ATTanz_1_2G29960 and ATTanz_1_3G30260 and ATTanz_1_4G14150 and ATTanz_1_5G66040 and AtCg00070 and AtCg00080 and AtCg00220 and AtCg00270 and AtCg00300 and AtCg00550 and AtCg00560 and AtCg00570 and AtCg00580 and AtCg00690 and AtCg00700
   KEGG R09503; MetaNetX MNXR112923

1848. photosystem II, EC 1.10.3.9
   2 H2O, water [chloroplast] + 4 H+, proton [chloroplast] + 4 Photon [chloroplast] + 2 Plastoquinone-9 [chloroplast] + 0.00847227 prot_G00024 [chloroplast] + 0.00585607 prot_G00137 [chloroplast] + 0.00852701 prot_G00232 [chloroplast] + 0.0043989 prot_G00284 [chloroplast] + 0.00411388 prot_G00503 [chloroplast] + 0.00354605 prot_G00579 [chloroplast] + 0.00334461 prot_G00816 [chloroplast] + 0.00747528 prot_G01199 [chloroplast] + 0.0106338 prot_G01365 [chloroplast] + 0.0106965 prot_G01588 [chloroplast] + 0.0170967 prot_G01639 [chloroplast] + 0.0033811 prot_G01684 [chloroplast] + 0.0266649 prot_G01698 [chloroplast] + 0.0144323 prot_P56761 [chloroplast] + 0.00342562 prot_P56779 [chloroplast] + 0.00150243 prot_P56781 [chloroplast] + 0.0025454 prot_P56782 [chloroplast] + 0.00239724 prot_P56790 [chloroplast] + 0.00163125 prot_P60129 [chloroplast] + 0.00139477 prot_P61839 [chloroplast] + 0.00161446 prot_P62095 [chloroplast] + 0.00152104 prot_P62100 [chloroplast] + 0.00138054 prot_P62109 [chloroplast] + 0.00172321 prot_P62113 [chloroplast] -> O2, oxygen [chloroplast] + 4 H+, proton [thylakoidLumen] + 2 Plastoquinol-9 [chloroplast]
   Genes: ATTanz_1_CG10360 and ATTanz_1_CG10540 and ATTanz_1_CG10930 and ATTanz_1_CG11570 and ATTanz_1_1G15490 and ATTanz_1_1G42390 and ATTanz_1_1G59910 and ATTanz_1_1G70640 and ATTanz_1_2G14190 and ATTanz_1_2G29960 and ATTanz_1_3G30260 and ATTanz_1_4G14150 and ATTanz_1_5G66040 and AtCg00070 and AtCg00080 and AtCg00220 and AtCg00270 and AtCg00300 and AtCg00550 and AtCg00560 and AtCg00570 and AtCg00580 and AtCg00690 and AtCg00700
   KEGG R09503; MetaNetX MNXR112923

1849. photosystem II, EC 1.10.3.9
   2 H2O, water [chloroplast] + 4 H+, proton [chloroplast] + 4 Photon [chloroplast] + 2 Plastoquinone-9 [chloroplast] + 0.00847227 prot_G00024 [chloroplast] + 0.00585607 prot_G00137 [chloroplast] + 0.00852701 prot_G00232 [chloroplast] + 0.0043989 prot_G00284 [chloroplast] + 0.00411388 prot_G00503 [chloroplast] + 0.00354605 prot_G00579 [chloroplast] + 0.00334461 prot_G00816 [chloroplast] + 0.00747528 prot_G01199 [chloroplast] + 0.0106338 prot_G01365 [chloroplast] + 0.0106965 prot_G01588 [chloroplast] + 0.0033811 prot_G01664 [chloroplast] + 0.0167511 prot_G01767 [chloroplast] + 0.014829 prot_G01779 [chloroplast] + 0.0144323 prot_P56761 [chloroplast] + 0.00342562 prot_P56779 [chloroplast] + 0.00150243 prot_P56781 [chloroplast] + 0.0025454 prot_P56782 [chloroplast] + 0.00239724 prot_P56790 [chloroplast] + 0.00163125 prot_P60129 [chloroplast] + 0.00139477 prot_P61839 [chloroplast] + 0.00161446 prot_P62095 [chloroplast] + 0.00152104 prot_P62100 [chloroplast] + 0.00138054 prot_P62109 [chloroplast] + 0.00172321 prot_P62113 [chloroplast] -> O2, oxygen [chloroplast] + 4 H+, proton [thylakoidLumen] + 2 Plastoquinol-9 [chloroplast]
   Genes: ATTanz_1_CG10360 and ATTanz_1_CG10430 and ATTanz_1_CG11260 and ATTanz_1_CG11350 and ATTanz_1_1G15490 and ATTanz_1_1G42390 and ATTanz_1_1G59910 and ATTanz_1_1G70640 and ATTanz_1_2G14190 and ATTanz_1_2G29960 and ATTanz_1_3G30260 and ATTanz_1_4G14150 and ATTanz_1_5G66040 and AtCg00070 and AtCg00080 and AtCg00220 and AtCg00270 and AtCg00300 and AtCg00550 and AtCg00560 and AtCg00570 and AtCg00580 and AtCg00690 and AtCg00700
   KEGG R09503; MetaNetX MNXR112923

1850. photosystem II, EC 1.10.3.9
   2 H2O, water [chloroplast] + 4 H+, proton [chloroplast] + 4 Photon [chloroplast] + 2 Plastoquinone-9 [chloroplast] + 0.00847227 prot_G00024 [chloroplast] + 0.00585607 prot_G00137 [chloroplast] + 0.00852701 prot_G00232 [chloroplast] + 0.0043989 prot_G00284 [chloroplast] + 0.00411388 prot_G00503 [chloroplast] + 0.00354605 prot_G00579 [chloroplast] + 0.00334461 prot_G00816 [chloroplast] + 0.00747528 prot_G01199 [chloroplast] + 0.0106338 prot_G01365 [chloroplast] + 0.0106965 prot_G01588 [chloroplast] + 0.0170967 prot_G01673 [chloroplast] + 0.0033811 prot_G01765 [chloroplast] + 0.014829 prot_G01779 [chloroplast] + 0.0144323 prot_P56761 [chloroplast] + 0.00342562 prot_P56779 [chloroplast] + 0.00150243 prot_P56781 [chloroplast] + 0.0025454 prot_P56782 [chloroplast] + 0.00239724 prot_P56790 [chloroplast] + 0.00163125 prot_P60129 [chloroplast] + 0.00139477 prot_P61839 [chloroplast] + 0.00161446 prot_P62095 [chloroplast] + 0.00152104 prot_P62100 [chloroplast] + 0.00138054 prot_P62109 [chloroplast] + 0.00172321 prot_P62113 [chloroplast] -> O2, oxygen [chloroplast] + 4 H+, proton [thylakoidLumen] + 2 Plastoquinol-9 [chloroplast]
   Genes: ATTanz_1_CG10360 and ATTanz_1_CG10430 and ATTanz_1_CG11250 and ATTanz_1_CG11360 and ATTanz_1_1G15490 and ATTanz_1_1G42390 and ATTanz_1_1G59910 and ATTanz_1_1G70640 and ATTanz_1_2G14190 and ATTanz_1_2G29960 and ATTanz_1_3G30260 and ATTanz_1_4G14150 and ATTanz_1_5G66040 and AtCg00070 and AtCg00080 and AtCg00220 and AtCg00270 and AtCg00300 and AtCg00550 and AtCg00560 and AtCg00570 and AtCg00580 and AtCg00690 and AtCg00700
   KEGG R09503; MetaNetX MNXR112923

1851. photosystem II, EC 1.10.3.9
   2 H2O, water [chloroplast] + 4 H+, proton [chloroplast] + 4 Photon [chloroplast] + 2 Plastoquinone-9 [chloroplast] + 0.00847227 prot_G00024 [chloroplast] + 0.00585607 prot_G00137 [chloroplast] + 0.00852701 prot_G00232 [chloroplast] + 0.0043989 prot_G00284 [chloroplast] + 0.00411388 prot_G00503 [chloroplast] + 0.00354605 prot_G00579 [chloroplast] + 0.00334461 prot_G00816 [chloroplast] + 0.00747528 prot_G01199 [chloroplast] + 0.0106338 prot_G01365 [chloroplast] + 0.0106965 prot_G01588 [chloroplast] + 0.0170967 prot_G01731 [chloroplast] + 0.0033811 prot_G01740 [chloroplast] + 0.014829 prot_G01779 [chloroplast] + 0.0144323 prot_P56761 [chloroplast] + 0.00342562 prot_P56779 [chloroplast] + 0.00150243 prot_P56781 [chloroplast] + 0.0025454 prot_P56782 [chloroplast] + 0.00239724 prot_P56790 [chloroplast] + 0.00163125 prot_P60129 [chloroplast] + 0.00139477 prot_P61839 [chloroplast] + 0.00161446 prot_P62095 [chloroplast] + 0.00152104 prot_P62100 [chloroplast] + 0.00138054 prot_P62109 [chloroplast] + 0.00172321 prot_P62113 [chloroplast] -> O2, oxygen [chloroplast] + 4 H+, proton [thylakoidLumen] + 2 Plastoquinol-9 [chloroplast]
   Genes: ATTanz_1_CG10360 and ATTanz_1_CG10430 and ATTanz_1_CG11160 and ATTanz_1_CG11450 and ATTanz_1_1G15490 and ATTanz_1_1G42390 and ATTanz_1_1G59910 and ATTanz_1_1G70640 and ATTanz_1_2G14190 and ATTanz_1_2G29960 and ATTanz_1_3G30260 and ATTanz_1_4G14150 and ATTanz_1_5G66040 and AtCg00070 and AtCg00080 and AtCg00220 and AtCg00270 and AtCg00300 and AtCg00550 and AtCg00560 and AtCg00570 and AtCg00580 and AtCg00690 and AtCg00700
   KEGG R09503; MetaNetX MNXR112923

1852. photosystem II, EC 1.10.3.9
   2 H2O, water [chloroplast] + 4 H+, proton [chloroplast] + 4 Photon [chloroplast] + 2 Plastoquinone-9 [chloroplast] + 0.00847227 prot_G00024 [chloroplast] + 0.00585607 prot_G00137 [chloroplast] + 0.00852701 prot_G00232 [chloroplast] + 0.0043989 prot_G00284 [chloroplast] + 0.00411388 prot_G00503 [chloroplast] + 0.00354605 prot_G00579 [chloroplast] + 0.00334461 prot_G00816 [chloroplast] + 0.00747528 prot_G01199 [chloroplast] + 0.0106338 prot_G01365 [chloroplast] + 0.0106965 prot_G01588 [chloroplast] + 0.0170967 prot_G01717 [chloroplast] + 0.0033811 prot_G01722 [chloroplast] + 0.014829 prot_G01779 [chloroplast] + 0.0144323 prot_P56761 [chloroplast] + 0.00342562 prot_P56779 [chloroplast] + 0.00150243 prot_P56781 [chloroplast] + 0.0025454 prot_P56782 [chloroplast] + 0.00239724 prot_P56790 [chloroplast] + 0.00163125 prot_P60129 [chloroplast] + 0.00139477 prot_P61839 [chloroplast] + 0.00161446 prot_P62095 [chloroplast] + 0.00152104 prot_P62100 [chloroplast] + 0.00138054 prot_P62109 [chloroplast] + 0.00172321 prot_P62113 [chloroplast] -> O2, oxygen [chloroplast] + 4 H+, proton [thylakoidLumen] + 2 Plastoquinol-9 [chloroplast]
   Genes: ATTanz_1_CG10360 and ATTanz_1_CG10430 and ATTanz_1_CG11150 and ATTanz_1_CG11460 and ATTanz_1_1G15490 and ATTanz_1_1G42390 and ATTanz_1_1G59910 and ATTanz_1_1G70640 and ATTanz_1_2G14190 and ATTanz_1_2G29960 and ATTanz_1_3G30260 and ATTanz_1_4G14150 and ATTanz_1_5G66040 and AtCg00070 and AtCg00080 and AtCg00220 and AtCg00270 and AtCg00300 and AtCg00550 and AtCg00560 and AtCg00570 and AtCg00580 and AtCg00690 and AtCg00700
   KEGG R09503; MetaNetX MNXR112923

1853. photosystem II, EC 1.10.3.9
   2 H2O, water [chloroplast] + 4 H+, proton [chloroplast] + 4 Photon [chloroplast] + 2 Plastoquinone-9 [chloroplast] + 0.00847227 prot_G00024 [chloroplast] + 0.00585607 prot_G00137 [chloroplast] + 0.00852701 prot_G00232 [chloroplast] + 0.0043989 prot_G00284 [chloroplast] + 0.00411388 prot_G00503 [chloroplast] + 0.00354605 prot_G00579 [chloroplast] + 0.00334461 prot_G00816 [chloroplast] + 0.00747528 prot_G01199 [chloroplast] + 0.0106338 prot_G01365 [chloroplast] + 0.0118793 prot_G01589 [chloroplast] + 0.0033811 prot_G01664 [chloroplast] + 0.0170967 prot_G01673 [chloroplast] + 0.0266649 prot_G01696 [chloroplast] + 0.0144323 prot_P56761 [chloroplast] + 0.00342562 prot_P56779 [chloroplast] + 0.00150243 prot_P56781 [chloroplast] + 0.0025454 prot_P56782 [chloroplast] + 0.00239724 prot_P56790 [chloroplast] + 0.00163125 prot_P60129 [chloroplast] + 0.00139477 prot_P61839 [chloroplast] + 0.00161446 prot_P62095 [chloroplast] + 0.00152104 prot_P62100 [chloroplast] + 0.00138054 prot_P62109 [chloroplast] + 0.00172321 prot_P62113 [chloroplast] -> O2, oxygen [chloroplast] + 4 H+, proton [thylakoidLumen] + 2 Plastoquinol-9 [chloroplast]
   Genes: ATTanz_1_CG10300 and ATTanz_1_CG10590 and ATTanz_1_CG11250 and ATTanz_1_CG11260 and ATTanz_1_1G15490 and ATTanz_1_1G42390 and ATTanz_1_1G59910 and ATTanz_1_1G70640 and ATTanz_1_2G14190 and ATTanz_1_2G29960 and ATTanz_1_3G30260 and ATTanz_1_4G14150 and ATTanz_1_5G66040 and AtCg00070 and AtCg00080 and AtCg00220 and AtCg00270 and AtCg00300 and AtCg00550 and AtCg00560 and AtCg00570 and AtCg00580 and AtCg00690 and AtCg00700
   KEGG R09503; MetaNetX MNXR112923

1854. photosystem II, EC 1.10.3.9
   2 H2O, water [chloroplast] + 4 H+, proton [chloroplast] + 4 Photon [chloroplast] + 2 Plastoquinone-9 [chloroplast] + 0.00847227 prot_G00024 [chloroplast] + 0.00585607 prot_G00137 [chloroplast] + 0.00852701 prot_G00232 [chloroplast] + 0.0043989 prot_G00284 [chloroplast] + 0.00411388 prot_G00503 [chloroplast] + 0.00354605 prot_G00579 [chloroplast] + 0.00334461 prot_G00816 [chloroplast] + 0.00747528 prot_G01199 [chloroplast] + 0.0106338 prot_G01365 [chloroplast] + 0.0118793 prot_G01589 [chloroplast] + 0.0266649 prot_G01696 [chloroplast] + 0.0033811 prot_G01740 [chloroplast] + 0.0167511 prot_G01767 [chloroplast] + 0.0144323 prot_P56761 [chloroplast] + 0.00342562 prot_P56779 [chloroplast] + 0.00150243 prot_P56781 [chloroplast] + 0.0025454 prot_P56782 [chloroplast] + 0.00239724 prot_P56790 [chloroplast] + 0.00163125 prot_P60129 [chloroplast] + 0.00139477 prot_P61839 [chloroplast] + 0.00161446 prot_P62095 [chloroplast] + 0.00152104 prot_P62100 [chloroplast] + 0.00138054 prot_P62109 [chloroplast] + 0.00172321 prot_P62113 [chloroplast] -> O2, oxygen [chloroplast] + 4 H+, proton [thylakoidLumen] + 2 Plastoquinol-9 [chloroplast]
   Genes: ATTanz_1_CG10300 and ATTanz_1_CG10590 and ATTanz_1_CG11160 and ATTanz_1_CG11350 and ATTanz_1_1G15490 and ATTanz_1_1G42390 and ATTanz_1_1G59910 and ATTanz_1_1G70640 and ATTanz_1_2G14190 and ATTanz_1_2G29960 and ATTanz_1_3G30260 and ATTanz_1_4G14150 and ATTanz_1_5G66040 and AtCg00070 and AtCg00080 and AtCg00220 and AtCg00270 and AtCg00300 and AtCg00550 and AtCg00560 and AtCg00570 and AtCg00580 and AtCg00690 and AtCg00700
   KEGG R09503; MetaNetX MNXR112923

1855. photosystem II, EC 1.10.3.9
   2 H2O, water [chloroplast] + 4 H+, proton [chloroplast] + 4 Photon [chloroplast] + 2 Plastoquinone-9 [chloroplast] + 0.00847227 prot_G00024 [chloroplast] + 0.00585607 prot_G00137 [chloroplast] + 0.00852701 prot_G00232 [chloroplast] + 0.0043989 prot_G00284 [chloroplast] + 0.00411388 prot_G00503 [chloroplast] + 0.00354605 prot_G00579 [chloroplast] + 0.00334461 prot_G00816 [chloroplast] + 0.00747528 prot_G01199 [chloroplast] + 0.0106338 prot_G01365 [chloroplast] + 0.0118793 prot_G01589 [chloroplast] + 0.0266649 prot_G01696 [chloroplast] + 0.0170967 prot_G01717 [chloroplast] + 0.0033811 prot_G01765 [chloroplast] + 0.0144323 prot_P56761 [chloroplast] + 0.00342562 prot_P56779 [chloroplast] + 0.00150243 prot_P56781 [chloroplast] + 0.0025454 prot_P56782 [chloroplast] + 0.00239724 prot_P56790 [chloroplast] + 0.00163125 prot_P60129 [chloroplast] + 0.00139477 prot_P61839 [chloroplast] + 0.00161446 prot_P62095 [chloroplast] + 0.00152104 prot_P62100 [chloroplast] + 0.00138054 prot_P62109 [chloroplast] + 0.00172321 prot_P62113 [chloroplast] -> O2, oxygen [chloroplast] + 4 H+, proton [thylakoidLumen] + 2 Plastoquinol-9 [chloroplast]
   Genes: ATTanz_1_CG10300 and ATTanz_1_CG10590 and ATTanz_1_CG11150 and ATTanz_1_CG11360 and ATTanz_1_1G15490 and ATTanz_1_1G42390 and ATTanz_1_1G59910 and ATTanz_1_1G70640 and ATTanz_1_2G14190 and ATTanz_1_2G29960 and ATTanz_1_3G30260 and ATTanz_1_4G14150 and ATTanz_1_5G66040 and AtCg00070 and AtCg00080 and AtCg00220 and AtCg00270 and AtCg00300 and AtCg00550 and AtCg00560 and AtCg00570 and AtCg00580 and AtCg00690 and AtCg00700
   KEGG R09503; MetaNetX MNXR112923

1856. photosystem II, EC 1.10.3.9
   2 H2O, water [chloroplast] + 4 H+, proton [chloroplast] + 4 Photon [chloroplast] + 2 Plastoquinone-9 [chloroplast] + 0.00847227 prot_G00024 [chloroplast] + 0.00585607 prot_G00137 [chloroplast] + 0.00852701 prot_G00232 [chloroplast] + 0.0043989 prot_G00284 [chloroplast] + 0.00411388 prot_G00503 [chloroplast] + 0.00354605 prot_G00579 [chloroplast] + 0.00334461 prot_G00816 [chloroplast] + 0.00747528 prot_G01199 [chloroplast] + 0.0106338 prot_G01365 [chloroplast] + 0.0118793 prot_G01589 [chloroplast] + 0.0170967 prot_G01601 [chloroplast] + 0.0266649 prot_G01619 [chloroplast] + 0.0033811 prot_G01684 [chloroplast] + 0.0144323 prot_P56761 [chloroplast] + 0.00342562 prot_P56779 [chloroplast] + 0.00150243 prot_P56781 [chloroplast] + 0.0025454 prot_P56782 [chloroplast] + 0.00239724 prot_P56790 [chloroplast] + 0.00163125 prot_P60129 [chloroplast] + 0.00139477 prot_P61839 [chloroplast] + 0.00161446 prot_P62095 [chloroplast] + 0.00152104 prot_P62100 [chloroplast] + 0.00138054 prot_P62109 [chloroplast] + 0.00172321 prot_P62113 [chloroplast] -> O2, oxygen [chloroplast] + 4 H+, proton [thylakoidLumen] + 2 Plastoquinol-9 [chloroplast]
   Genes: ATTanz_1_CG10300 and ATTanz_1_CG10500 and ATTanz_1_CG11030 and ATTanz_1_CG11570 and ATTanz_1_1G15490 and ATTanz_1_1G42390 and ATTanz_1_1G59910 and ATTanz_1_1G70640 and ATTanz_1_2G14190 and ATTanz_1_2G29960 and ATTanz_1_3G30260 and ATTanz_1_4G14150 and ATTanz_1_5G66040 and AtCg00070 and AtCg00080 and AtCg00220 and AtCg00270 and AtCg00300 and AtCg00550 and AtCg00560 and AtCg00570 and AtCg00580 and AtCg00690 and AtCg00700
   KEGG R09503; MetaNetX MNXR112923

1857. photosystem II, EC 1.10.3.9
   2 H2O, water [chloroplast] + 4 H+, proton [chloroplast] + 4 Photon [chloroplast] + 2 Plastoquinone-9 [chloroplast] + 0.00847227 prot_G00024 [chloroplast] + 0.00585607 prot_G00137 [chloroplast] + 0.00852701 prot_G00232 [chloroplast] + 0.0043989 prot_G00284 [chloroplast] + 0.00411388 prot_G00503 [chloroplast] + 0.00354605 prot_G00579 [chloroplast] + 0.00334461 prot_G00816 [chloroplast] + 0.00721216 prot_G01079 [chloroplast] + 0.0106338 prot_G01365 [chloroplast] + 0.0170967 prot_G01639 [chloroplast] + 0.0033811 prot_G01664 [chloroplast] + 0.0118793 prot_G01761 [chloroplast] + 0.014829 prot_G01779 [chloroplast] + 0.0144323 prot_P56761 [chloroplast] + 0.00342562 prot_P56779 [chloroplast] + 0.00150243 prot_P56781 [chloroplast] + 0.0025454 prot_P56782 [chloroplast] + 0.00239724 prot_P56790 [chloroplast] + 0.00163125 prot_P60129 [chloroplast] + 0.00139477 prot_P61839 [chloroplast] + 0.00161446 prot_P62095 [chloroplast] + 0.00152104 prot_P62100 [chloroplast] + 0.00138054 prot_P62109 [chloroplast] + 0.00172321 prot_P62113 [chloroplast] -> O2, oxygen [chloroplast] + 4 H+, proton [thylakoidLumen] + 2 Plastoquinol-9 [chloroplast]
   Genes: ATTanz_1_CG10430 and ATTanz_1_CG10930 and ATTanz_1_CG11260 and ATTanz_1_CG12230 and ATTanz_1_1G15490 and ATTanz_1_1G42390 and ATTanz_1_1G59910 and ATTanz_1_1G70640 and ATTanz_1_2G14190 and ATTanz_1_2G29960 and ATTanz_1_3G30260 and ATTanz_1_4G28350 and ATTanz_1_5G66040 and AtCg00070 and AtCg00080 and AtCg00220 and AtCg00270 and AtCg00300 and AtCg00550 and AtCg00560 and AtCg00570 and AtCg00580 and AtCg00690 and AtCg00700
   KEGG R09503; MetaNetX MNXR112923

Subsystem: Lightreactions